Pantothenate and CoA biosynthesis - Xanthomonas sp. CFBP 8443
KEGG pathway xaf00770
Organism: Xanthomonas sp. CFBP 8443 (Prokaryotes > Bacteria > other Gammaproteobacteria > Xanthomonas)
The steps and any description are KEGG's general ones. This genome's genes are matched to them by orthology.
Only part of this genome's gene assignments is listed here.
Class: Metabolism > Metabolism of cofactors and vitamins

## Pantothenate biosynthesis, valine/L-aspartate => pantothenate (module M00119, partly present)
1) L-Valine <=> 3-Methyl-2-oxobutanoic acid. Reaction R01214.
2) 3-Methyl-2-oxobutanoic acid => 2-Dehydropantoate. 5,10-Methylenetetrahydrofolate + 3-Methyl-2-oxobutanoic acid + H2O <=> Tetrahydrofolate + 2-Dehydropantoate (R01226, EC 2.1.2.11). Catalysed by 3-methyl-2-oxobutanoate hydroxymethyltransferase: panB (NUG20_09780).
3) 2-Dehydropantoate <=> (R)-Pantoate. (R)-Pantoate + NADP+ <=> 2-Dehydropantoate + NADPH + H+ (R02472, EC 1.1.1.169). Catalysed by 2-dehydropantoate 2-reductase: panE (NUG20_20160).
4) New starting compound: L-Aspartate => beta-Alanine. Reaction R00489.
5) (R)-Pantoate + beta-Alanine => Pantothenate. ATP + (R)-Pantoate + beta-Alanine <=> AMP + Diphosphate + Pantothenate (R02473, EC 6.3.2.1). Catalysed by pantoate--beta-alanine ligase: panC (NUG20_09785).

## Further reactions
* Pantetheine 4'-phosphate <=> Dephospho-CoA. ATP + Pantetheine 4'-phosphate <=> Diphosphate + Dephospho-CoA (R03035, EC 2.7.7.3). Catalysed by pantetheine-phosphate adenylyltransferase: coaD (NUG20_08540).
* Pantetheine 4'-phosphate <=> Dephospho-CoA. Dephospho-CoA + H2O <=> Pantetheine 4'-phosphate + AMP (R03036, EC 3.6.1.9). Catalysed by nucleoside triphosphate diphosphatase: mazG (NUG20_15430).
* (S)-2-Acetolactate => (R)-2,3-Dihydroxy-3-methylbutanoate. (R)-2,3-Dihydroxy-3-methylbutanoate + NADP+ <=> (S)-2-Acetolactate + NADPH + H+ (R04439, EC 1.1.1.86). Catalysed by ketol-acid reductoisomerase: ilvC (NUG20_17270).

## Modules complete in this genome
* Coenzyme A biosynthesis, pantothenate => CoA (M00120)
